AGORA2 Enterococcus faecalis T7: Plant polysaccharide degradation
Organism: Enterococcus faecalis T7
3 reactions.

1. Beta-2-1 fructan degradation, extracellular, EC 3.2.1.65
   2 H2O + Kestose (2 fru, 1 glc inulin-type fructo-oligosaccharide) => 2 D-Fructose + D-glucose  (extracellular space)

2. Beta-2-1 fructan degradation, extracellular, EC 3.2.1.65
   4 H2O + Kestopentaose (4 fru, 1 glc inulin-type fructo-oligosaccharide) => 4 D-Fructose + D-glucose  (extracellular space)

3. Beta-2-1 fructan degradation, extracellular, EC 3.2.1.65
   3 H2O + Kestotetraose (3 fru, 1 glc inulin-type fructo-oligosaccharide) => 3 D-Fructose + D-glucose  (extracellular space)